One subsystem of Path2Models BMID000000140960, a genome-scale metabolic model of Streptococcus pneumoniae serotype 19F (strain G54): 1 reaction and 2 genes.
The model assigns no subsystems; reactions are grouped by the KEGG pathway of their KEGG reaction, so a group may be only a fragment of its pathway. Arrows are two-way because the pipeline did not curate directions.

1. S-adenosylmethioninamine:spermidine 3-aminopropyltransferase, EC 2.5.1.16, 2.5.1.22
   H(+) + 5'-S-methyl-5'-thioadenosine + spermine(4+) <-> spermidine(3+) + S-adenosylmethioninaminium  (intracellular)
   Genes: SPG_0844 or MetaCyc_GCA3_844_MONOMER
   KEGG R02869

Genes: SPG_0844, MetaCyc_GCA3_844_MONOMER

Subsystem: beta-Alanine metabolism